Pathway: Biosynthesis of secondary metabolites - Helicobacter pylori Aklavik117 (part 2 of 2)
KEGG pathway hpya01110
Organism: Helicobacter pylori Aklavik117 (Prokaryotes > Bacteria > Campylobacterota > Helicobacter)
Derived from the reference map by orthology, which does not show that the pathway is active here.

Further reactions
trans,trans-Farnesyl diphosphate <=> di-trans,poly-cis-Undecaprenyl diphosphate. trans,trans-Farnesyl diphosphate + 8 Isopentenyl diphosphate <=> di-trans,poly-cis-Undecaprenyl diphosphate + 8 Diphosphate (R06447, EC 2.5.1.31). Catalysed by undecaprenyl diphosphate synthase: HPAKL117_05775.
trans,trans-Farnesyl diphosphate <=> all-trans-Octaprenyl diphosphate. trans,trans-Farnesyl diphosphate + 5 Isopentenyl diphosphate <=> all-trans-Octaprenyl diphosphate + 5 Diphosphate (R09248, EC 2.5.1.90). Catalysed by octaprenyl-diphosphate synthase: HPAKL117_01205.
Acyl-carrier protein + Malonyl-CoA <=> Malonyl-[acyl-carrier protein]. Malonyl-CoA + Acyl-carrier protein <=> CoA + Malonyl-[acyl-carrier protein] (R01626, EC 2.3.1.39). Catalysed by [acyl-carrier-protein] S-malonyltransferase: HPAKL117_00435.
Acetyl-CoA <=> Malonyl-CoA. ATP + Acetyl-CoA + HCO3- <=> ADP + Orthophosphate + Malonyl-CoA (R00742, EC 6.4.1.2). Catalysed by acetyl-CoA carboxylase, biotin carboxylase subunit: HPAKL117_05070; acetyl-CoA carboxylase carboxyl transferase subunit alpha: HPAKL117_02630; acetyl-CoA carboxylase carboxyl transferase subunit beta: HPAKL117_04550; acetyl-CoA carboxylase biotin carboxyl carrier protein: HPAKL117_05065.
Malonyl-CoA <=> Dodecanoyl-[acyl-carrier protein]. Malonyl-CoA + Acetyl-CoA <=> Dodecanoyl-[acyl-carrier protein] (R11671). Catalysed by 3-oxoacyl-[acyl-carrier protein] reductase: fabG (HPAKL117_02645); enoyl-[acyl-carrier protein] reductase I: HPAKL117_00970; [acyl-carrier-protein] S-malonyltransferase: HPAKL117_00435.
L-Aspartate <=> Oxaloacetate. L-Aspartate + 2-Oxoglutarate <=> Oxaloacetate + L-Glutamate (R00355, EC 2.6.1.1). Catalysed by aspartate aminotransferase: HPAKL117_03185.
Pyruvate <=> Phosphoenolpyruvate. ATP + Pyruvate + H2O <=> AMP + Phosphoenolpyruvate + Orthophosphate (R00199, EC 2.7.9.2). Catalysed by pyruvate, water dikinase: HPAKL117_00585.
Pyruvate <=> Acetyl-CoA. 2 Reduced ferredoxin + Acetyl-CoA + CO2 + 2 H+ <=> 2 Oxidized ferredoxin + Pyruvate + CoA (R01196, EC 1.2.7.1, 1.2.7.11). Catalysed by pyruvate ferredoxin oxidoreductase alpha subunit: porA (HPAKL117_05200); pyruvate ferredoxin oxidoreductase beta subunit: HPAKL117_05205; pyruvate ferredoxin oxidoreductase delta subunit: porD (HPAKL117_05195); pyruvate ferredoxin oxidoreductase gamma subunit: HPAKL117_05190; 2-oxoglutarate/2-oxoacid ferredoxin oxidoreductase subunit alpha: oorA (HPAKL117_02790); 2-oxoglutarate/2-oxoacid ferredoxin oxidoreductase subunit beta: oorB (HPAKL117_02795).
4-Coumarate <=> 4-Hydroxystyrene. 4-Coumarate <=> 4-Hydroxystyrene + CO2 (R02952, EC 4.1.1.102). Catalysed by flavin prenyltransferase: HPAKL117_07085.
L-Tyrosine <=> 3-(4-Hydroxyphenyl)pyruvate. L-Tyrosine + 2-Oxoglutarate <=> 3-(4-Hydroxyphenyl)pyruvate + L-Glutamate (R00734, EC 2.6.1.1). Catalysed by aspartate aminotransferase: HPAKL117_03185.
Dimethylallyl diphosphate <=> tRNA containing 6-isopentenyladenosine. Dimethylallyl diphosphate + tRNA adenine <=> Diphosphate + tRNA containing 6-isopentenyladenosine (R01122, EC 2.5.1.75). Catalysed by tRNA dimethylallyltransferase: miaA (HPAKL117_06765).
Dimethylallyl diphosphate <=> 1-Hydroxy-2-methyl-2-butenyl 4-diphosphate. Dimethylallyl diphosphate + 2 Oxidized ferredoxin + H2O <=> 1-Hydroxy-2-methyl-2-butenyl 4-diphosphate + 2 Reduced ferredoxin + 2 H+ (R08210, EC 1.17.7.4). Catalysed by 4-hydroxy-3-methylbut-2-en-1-yl diphosphate reductase: ispH.
Chorismate <=> 3-[(1-Carboxyvinyl)oxy]benzoate. Chorismate <=> 3-[(1-Carboxyvinyl)oxy]benzoate + H2O (R10666, EC 4.2.1.151). Catalysed by chorismate dehydratase: HPAKL117_03710.
3-[(1-Carboxyvinyl)oxy]benzoate <=> 6-Amino-6-deoxyfutalosine. S-Adenosyl-L-methionine + 3-[(1-Carboxyvinyl)oxy]benzoate + H2O <=> 6-Amino-6-deoxyfutalosine + L-Methionine + HCO3- (R10667, EC 2.5.1.120). Catalysed by aminodeoxyfutalosine synthase: HPAKL117_03100.
6-Amino-6-deoxyfutalosine <=> Dehypoxanthine futalosine. 6-Amino-6-deoxyfutalosine + H2O <=> Dehypoxanthine futalosine + Adenine (R10668, EC 3.2.2.30). Catalysed by adenosylhomocysteine/aminodeoxyfutalosine nucleosidase: HPAKL117_00430.
Dehypoxanthine futalosine <=> Cyclic dehypoxanthine futalosine. Dehypoxanthine futalosine + S-Adenosyl-L-methionine <=> Cyclic dehypoxanthine futalosine + 5'-Deoxyadenosine + L-Methionine (R08588, EC 1.21.98.1). Catalysed by cyclic dehypoxanthinyl futalosine synthase: HPAKL117_03110.
Cyclic dehypoxanthine futalosine <=> 1,4-Dihydroxy-6-naphthoate. Cyclic dehypoxanthine futalosine <=> 1,4-Dihydroxy-6-naphthoate + Glycerone (R08589, EC 4.1.99.29). Catalysed by 5,8-dihydroxy-2-naphthoate synthase: HPAKL117_00760.
6-Amino-6-deoxyfutalosine <=> Futalosine. 6-Amino-6-deoxyfutalosine + H2O <=> Futalosine + Ammonia (R10695, EC 3.5.4.40). Catalysed by aminodeoxyfutalosine deaminase: HPAKL117_01330.
2-Oxoglutarate <=> Succinyl-CoA. 2 Reduced ferredoxin + Succinyl-CoA + CO2 + 2 H+ <=> 2 Oxidized ferredoxin + 2-Oxoglutarate + CoA (R01197, EC 1.2.7.11, 1.2.7.3). Catalysed by 2-oxoglutarate/2-oxoacid ferredoxin oxidoreductase subunit alpha: oorA; 2-oxoglutarate/2-oxoacid ferredoxin oxidoreductase subunit beta: oorB; 2-oxoglutarate ferredoxin oxidoreductase subunit delta: oorD (HPAKL117_02785); 2-oxoglutarate ferredoxin oxidoreductase subunit gamma: oorC (HPAKL117_02800).
Uroporphyrinogen I <=> Coproporphyrinogen I. Uroporphyrinogen I <=> Coproporphyrinogen I + 4 CO2 (R04972, EC 4.1.1.37). Catalysed by uroporphyrinogen decarboxylase: hemE.
Heme <=> Biliverdin-IX-delta. Heme + 3 Reduced acceptor + 3 Oxygen <=> Biliverdin-IX-delta + CO + Fe2+ + 3 Acceptor + 3 H2O (R11816, EC 1.14.99.58). Catalysed by heme oxygenase (biliverdin-IX-beta and delta-forming): HPAKL117_01565.
3-Phospho-D-glycerate <=> 3-Phospho-D-glyceroyl phosphate. ATP + 3-Phospho-D-glycerate <=> ADP + 3-Phospho-D-glyceroyl phosphate (R01512, EC 2.7.2.3). Catalysed by phosphoglycerate kinase: pgk (HPAKL117_06400).
3-Phospho-D-glycerate <=> 3-Phosphonooxypyruvate. 3-Phospho-D-glycerate + NAD+ <=> 3-Phosphonooxypyruvate + NADH + H+ (R01513, EC 1.1.1.95). Catalysed by D-3-phosphoglycerate dehydrogenase / 2-oxoglutarate reductase: HPAKL117_04935.
L-Serine <=> Pyruvate. L-Serine <=> Pyruvate + Ammonia (R00220, EC 4.3.1.17). Catalysed by L-serine dehydratase: HPAKL117_00640.
L-Serine <=> O-Phospho-L-serine. O-Phospho-L-serine + H2O <=> L-Serine + Orthophosphate (R00582, EC 3.1.3.3). Catalysed by phosphoserine phosphatase: HPAKL117_03090.
L-Cystathionine <=> L-Homocysteine. L-Cystathionine + H2O <=> L-Homocysteine + Ammonia + Pyruvate (R01286, EC 4.4.1.13). Catalysed by cysteine-S-conjugate beta-lyase: HPAKL117_00515.
2-Oxo-5-methylthiopentanoic acid <=> Homomethionine. 2-Oxo-5-methylthiopentanoic acid + L-Amino acid <=> Homomethionine + 2-Oxo acid (R08622, EC 2.6.1.-). Catalysed by branched-chain amino acid aminotransferase: HPAKL117_07045.
2-Phospho-D-glycerate <=> Phosphoenolpyruvate. 2-Phospho-D-glycerate <=> Phosphoenolpyruvate + H2O (R00658, EC 4.2.1.11). Catalysed by enolase 1/2/3: eno (HPAKL117_00770).
2-Phospho-D-glycerate <=> 3-Phospho-D-glycerate (R01518, EC 5.4.2.12). Catalysed by 2,3-bisphosphoglycerate-independent phosphoglycerate mutase: HPAKL117_04660.
Ammonia <=> L-Glutamine. L-Glutamine + H2O <=> L-Glutamate + Ammonia (R00256, EC 6.3.5.5). Catalysed by carbamoyl-phosphate synthase large subunit: carB; carbamoyl-phosphate synthase small subunit: HPAKL117_05865.
L-Proline <=> (S)-1-Pyrroline-5-carboxylate. L-Proline + NAD+ <=> (S)-1-Pyrroline-5-carboxylate + NADH + H+ (R01248, EC 1.5.1.2). Catalysed by pyrroline-5-carboxylate reductase: HPAKL117_05450.
L-Proline <=> (S)-1-Pyrroline-5-carboxylate. L-Proline + NADP+ <=> (S)-1-Pyrroline-5-carboxylate + NADPH + H+ (R01251, EC 1.5.1.2). Catalysed by pyrroline-5-carboxylate reductase: HPAKL117_05450.
L-Proline <=> (S)-1-Pyrroline-5-carboxylate. L-Proline + Quinone <=> (S)-1-Pyrroline-5-carboxylate + Hydroquinone (R01253, EC 1.5.5.2). Catalysed by RHH-type transcriptional regulator, proline utilization regulon repressor / proline dehydrogenase / delta 1-pyrroline-5-carboxylate dehydrogenase: HPAKL117_00255.
Phosphatidate <=> CDP-diacylglycerol. CDP-diacylglycerol + H2O <=> CMP + Phosphatidate (R01797, EC 3.6.1.26). Catalysed by CDP-diacylglycerol pyrophosphatase: HPAKL117_04170.
CDP-diacylglycerol <=> Phosphatidylserine. CDP-diacylglycerol + L-Serine <=> CMP + Phosphatidylserine (R01800, EC 2.7.8.8). Catalysed by CDP-diacylglycerol---serine O-phosphatidyltransferase: HPAKL117_01835.
Phosphatidylserine <=> Phosphatidylethanolamine. Phosphatidylserine <=> Phosphatidylethanolamine + CO2 (R02055, EC 4.1.1.65). Catalysed by phosphatidylserine decarboxylase: HPAKL117_06465.
Phosphatidate <=> CDP-diacylglycerol. CTP + Phosphatidate <=> Diphosphate + CDP-diacylglycerol (R01799, EC 2.7.7.41). Catalysed by phosphatidate cytidylyltransferase: HPAKL117_01085.
Phosphatidate <=> 1-Acyl-sn-glycerol 3-phosphate. Phosphatidate + CoA <=> 1-Acyl-sn-glycerol 3-phosphate + Acyl-CoA (R02241, EC 2.3.1.51). Catalysed by 1-acyl-sn-glycerol-3-phosphate acyltransferase: HPAKL117_06415.
1,2-Diacyl-sn-glycerol <=> Phosphatidate. ATP + 1,2-Diacyl-sn-glycerol <=> ADP + Phosphatidate (R02240, EC 2.7.1.107). Catalysed by diacylglycerol kinase (ATP): HPAKL117_03310.
Phosphatidylcholine <=> (9Z,12Z,15Z)-Octadecatrienoic acid. Phosphatidylcholine + H2O <=> 1-Acyl-sn-glycero-3-phosphocholine + (9Z,12Z,15Z)-Octadecatrienoic acid (R07859, EC 3.1.1.4). Catalysed by phospholipase A1/A2: HPAKL117_02500.
Phosphatidylcholine <=> (9Z,12Z,15Z)-Octadecatrienoic acid. Phosphatidylcholine + H2O <=> 2-Acyl-sn-glycero-3-phosphocholine + (9Z,12Z,15Z)-Octadecatrienoic acid (R07860, EC 3.1.1.32). Catalysed by phospholipase A1/A2: HPAKL117_02500.
ADP <=> ATP. ATP + NDP <=> ADP + Nucleoside triphosphate (R00331, EC 2.7.4.6). Catalysed by nucleoside-diphosphate kinase: ndk (HPAKL117_00985).
S-Adenosylmethioninamine + Putrescine <=> Spermidine. S-Adenosylmethioninamine + Putrescine <=> 5'-Methylthioadenosine + Spermidine (R01920, EC 2.5.1.16). Catalysed by spermidine synthase: speE (HPAKL117_03990).
sn-Glycerol 3-phosphate <=> Glycerone phosphate. sn-Glycerol 3-phosphate + NAD+ <=> Glycerone phosphate + NADH + H+ (R00842, EC 1.1.1.94). Catalysed by glycerol-3-phosphate dehydrogenase (NAD(P)+): gpsA (HPAKL117_04605).
sn-Glycerol 3-phosphate <=> Glycerone phosphate. sn-Glycerol 3-phosphate + NADP+ <=> Glycerone phosphate + NADPH + H+ (R00844, EC 1.1.1.94). Catalysed by glycerol-3-phosphate dehydrogenase (NAD(P)+): gpsA.
sn-Glycerol 3-phosphate <=> 1-Acyl-sn-glycerol 3-phosphate. Acyl phosphate + sn-Glycerol 3-phosphate <=> 1-Acyl-sn-glycerol 3-phosphate + Orthophosphate (R12241, EC 2.3.1.275). Catalysed by acyl phosphate:glycerol-3-phosphate acyltransferase: HPAKL117_07265.
D-Ribulose 5-phosphate <=> D-Xylulose 5-phosphate (R01529, EC 5.1.3.1). Catalysed by ribulose-phosphate 3-epimerase: HPAKL117_07480.
2-Polyprenyl-6-methoxy-1,4-benzoquinone <=> 2-Polyprenyl-3-methyl-6-methoxy-1,4-benzoquinone. 2-Polyprenyl-6-methoxy-1,4-benzoquinone + S-Adenosyl-L-methionine <=> 2-Polyprenyl-3-methyl-6-methoxy-1,4-benzoquinone + S-Adenosyl-L-homocysteine (R08774). Catalysed by demethylmenaquinone methyltransferase / 2-methoxy-6-polyprenyl-1,4-benzoquinol methylase: ubiE.
D-Fructose 1,6-bisphosphate <=> Glycerone phosphate + D-Glyceraldehyde 3-phosphate (R01068, EC 4.1.2.13). Catalysed by fructose-bisphosphate aldolase, class II: HPAKL117_00880.
D-Glyceraldehyde 3-phosphate <=> Glycerone phosphate (R01015, EC 5.3.1.1). Catalysed by triosephosphate isomerase (TIM): tpiA (HPAKL117_00965).
D-Glyceraldehyde 3-phosphate <=> 3-Phospho-D-glyceroyl phosphate. D-Glyceraldehyde 3-phosphate + Orthophosphate + NAD+ <=> 3-Phospho-D-glyceroyl phosphate + NADH + H+ (R01061, EC 1.2.1.12). Catalysed by glyceraldehyde 3-phosphate dehydrogenase (phosphorylating): HPAKL117_04400, HPAKL117_06405.
D-Glyceraldehyde 3-phosphate + D-Fructose 6-phosphate <=> D-Erythrose 4-phosphate + D-Xylulose 5-phosphate. D-Fructose 6-phosphate + D-Glyceraldehyde 3-phosphate <=> D-Erythrose 4-phosphate + D-Xylulose 5-phosphate (R01067, EC 2.2.1.1). Catalysed by transketolase: HPAKL117_01755.
D-Glyceraldehyde 3-phosphate + Sedoheptulose 7-phosphate <=> D-Xylulose 5-phosphate + D-Ribose 5-phosphate. Sedoheptulose 7-phosphate + D-Glyceraldehyde 3-phosphate <=> D-Ribose 5-phosphate + D-Xylulose 5-phosphate (R01641, EC 2.2.1.1). Catalysed by transketolase: HPAKL117_01755.
D-Ribose 5-phosphate <=> 5-Phospho-alpha-D-ribose 1-diphosphate. ATP + D-Ribose 5-phosphate <=> AMP + 5-Phospho-alpha-D-ribose 1-diphosphate (R01049, EC 2.7.6.1). Catalysed by ribose-phosphate pyrophosphokinase: HPAKL117_03520.
D-Ribose 5-phosphate <=> D-Ribulose 5-phosphate (R01056, EC 5.3.1.6). Catalysed by ribose 5-phosphate isomerase B: HPAKL117_02710.
D-Glyceraldehyde 3-phosphate + Sedoheptulose 7-phosphate <=> D-Erythrose 4-phosphate + D-Fructose 6-phosphate. Sedoheptulose 7-phosphate + D-Glyceraldehyde 3-phosphate <=> D-Erythrose 4-phosphate + D-Fructose 6-phosphate (R08575, EC 2.2.1.2). Catalysed by transaldolase: HPAKL117_07185.
D-Fructose 6-phosphate <=> D-Fructose 1,6-bisphosphate. D-Fructose 1,6-bisphosphate + H2O <=> D-Fructose 6-phosphate + Orthophosphate (R00762, EC 3.1.3.11). Catalysed by fructose-1,6-bisphosphatase I: HPAKL117_07475.
Indole <=> L-Tryptophan. L-Serine + Indole <=> L-Tryptophan + H2O (R00674, EC 4.2.1.20). Catalysed by tryptophan synthase alpha chain: trpA; tryptophan synthase beta chain: HPAKL117_06070.
L-Arginine <=> Urea + L-Ornithine. L-Arginine + H2O <=> L-Ornithine + Urea (R00551, EC 3.5.3.1). Catalysed by arginase: HPAKL117_07400.
L-Arginine <=> Agmatine. L-Arginine <=> Agmatine + CO2 (R00566, EC 4.1.1.19). Catalysed by arginine decarboxylase: HPAKL117_04825.
Agmatine <=> N-Carbamoylputrescine. Agmatine + H2O <=> N-Carbamoylputrescine + Ammonia (R01416, EC 3.5.3.12). Catalysed by agmatine deiminase: HPAKL117_00215.
Agmatine <=> N1-[(S)-3-amino-3-carboxypropyl]agmatine. N1-[(S)-3-amino-3-carboxypropyl]agmatine + NADP+ + H2O <=> Agmatine + L-Aspartate 4-semialdehyde + NADPH + H+ (R13291, EC 1.5.1.55). Catalysed by carboxyaminopropylagmatine dehydrogenase: HPAKL117_07255.
Prephenate <=> 3-(4-Hydroxyphenyl)pyruvate. Prephenate + NAD+ <=> 3-(4-Hydroxyphenyl)pyruvate + CO2 + NADH + H+ (R01728, EC 1.3.1.12). Catalysed by prephenate dehydrogenase: HPAKL117_06590.
Isocitrate <=> Oxalosuccinate. Isocitrate + NADP+ <=> Oxalosuccinate + NADPH + H+ (R01899, EC 1.1.1.42). Catalysed by isocitrate dehydrogenase: HPAKL117_00115.
Oxalosuccinate <=> 2-Oxoglutarate. Oxalosuccinate <=> 2-Oxoglutarate + CO2 (R00268, EC 1.1.1.42). Catalysed by isocitrate dehydrogenase: HPAKL117_00115.
(S)-Malate <=> Oxaloacetate. (S)-Malate + Quinone <=> Oxaloacetate + Hydroquinone (R00361, EC 1.1.5.4). Catalysed by malate dehydrogenase (quinone): HPAKL117_00415.
(S)-Malate <=> Fumarate. (S)-Malate <=> Fumarate + H2O (R01082, EC 4.2.1.2). Catalysed by fumarate hydratase, class II: fumC (HPAKL117_06300).
D-Glucose 1-phosphate <=> alpha-D-Glucose 6-phosphate (R00959, EC 5.4.2.2). Catalysed by phosphomannomutase / phosphoglucomutase: HPAKL117_06055.
alpha-D-Glucose 6-phosphate <=> beta-D-Glucose 6-phosphate (R02739, EC 5.3.1.9). Catalysed by glucose-6-phosphate isomerase: pgi (HPAKL117_05510).
beta-D-Glucose 6-phosphate <=> D-Glucono-1,5-lactone 6-phosphate. beta-D-Glucose 6-phosphate + NADP+ <=> D-Glucono-1,5-lactone 6-phosphate + NADPH + H+ (R02736, EC 1.1.1.363, 1.1.1.49). Catalysed by glucose-6-phosphate 1-dehydrogenase: HPAKL117_05155.
D-Glucono-1,5-lactone 6-phosphate <=> 6-Phospho-D-gluconate. D-Glucono-1,5-lactone 6-phosphate + H2O <=> 6-Phospho-D-gluconate (R02035, EC 3.1.1.31). Catalysed by 6-phosphogluconolactonase: HPAKL117_05160.
beta-D-Glucose 6-phosphate <=> D-Glucono-1,5-lactone 6-phosphate. beta-D-Glucose 6-phosphate + NAD+ <=> D-Glucono-1,5-lactone 6-phosphate + NADH + H+ (R10907, EC 1.1.1.363). Catalysed by glucose-6-phosphate 1-dehydrogenase: HPAKL117_05155.
alpha-D-Glucose 6-phosphate <=> beta-D-Fructose 6-phosphate (R02740, EC 5.3.1.9). Catalysed by glucose-6-phosphate isomerase: pgi.
alpha-D-Glucose 6-phosphate <=> D-Fructose 6-phosphate (R13199, EC 5.3.1.9). Catalysed by glucose-6-phosphate isomerase: pgi.
D-Glucose 1-phosphate <=> D-Glucose 6-phosphate (R08639, EC 5.4.2.2). Catalysed by phosphomannomutase / phosphoglucomutase: HPAKL117_06055.
D-Glucose 6-phosphate <=> D-Glucose. ATP + D-Glucose <=> ADP + D-Glucose 6-phosphate (R00299, EC 2.7.1.2). Catalysed by glucokinase: glk (HPAKL117_05165).
D-Glucose 6-phosphate <=> D-Fructose 6-phosphate (R00771, EC 5.3.1.9). Catalysed by glucose-6-phosphate isomerase: pgi.
Succinate <=> Fumarate. Quinone + Succinate <=> Hydroquinone + Fumarate (R02164, EC 1.3.5.1). Catalysed by succinate dehydrogenase flavoprotein subunit: HPAKL117_00955; succinate dehydrogenase iron-sulfur subunit: frdB (HPAKL117_00950); succinate dehydrogenase subunit C: HPAKL117_00960.
Fe-coproporphyrin III <=> Coproporphyrin III. Fe-coproporphyrin III + 2 H+ <=> Coproporphyrin III + Fe2+ (R11329, EC 4.99.1.9). Catalysed by protoporphyrin/coproporphyrin ferrochelatase: hemH.
Aminofructose 6-phosphate <=> Iminoerythrose 4-phosphate. Aminofructose 6-phosphate + D-Ribose 5-phosphate <=> Iminoerythrose 4-phosphate + Sedoheptulose 7-phosphate (R06590, EC 2.2.1.1). Catalysed by transketolase: HPAKL117_01755.
AMP <=> ADP. ATP + AMP <=> 2 ADP (R00127, EC 2.7.4.3). Catalysed by adenylate kinase: adk (HPAKL117_02915).
IMP <=> Xanthosine 5'-phosphate. IMP + NAD+ + H2O <=> Xanthosine 5'-phosphate + NADH + H+ (R01130, EC 1.1.1.205). Catalysed by IMP dehydrogenase: HPAKL117_03975.
Xanthosine 5'-phosphate <=> Xanthine. Xanthosine 5'-phosphate + Diphosphate <=> Xanthine + 5-Phospho-alpha-D-ribose 1-diphosphate (R02142, EC 2.4.2.22). Catalysed by xanthine phosphoribosyltransferase: HPAKL117_03480.
Xanthosine 5'-phosphate <=> Xanthosine. Xanthosine 5'-phosphate + H2O <=> Xanthosine + Orthophosphate (R02719, EC 3.1.3.5). Catalysed by 5'/3'-nucleotidase: surE (HPAKL117_04445).
Xanthosine <=> Xanthine. Xanthosine + Orthophosphate <=> Xanthine + alpha-D-Ribose 1-phosphate (R02297, EC 2.4.2.1). Catalysed by purine-nucleoside phosphorylase: HPAKL117_05570.
L-Asparagine <=> L-Aspartate. L-Asparagine + H2O <=> L-Aspartate + Ammonia (R00485, EC 3.5.1.1). Catalysed by L-asparaginase: HPAKL117_03410.
Ethanol <=> Acetaldehyde. Ethanol + NADP+ <=> Acetaldehyde + NADPH + H+ (R00746, EC 1.1.1.2). Catalysed by alcohol dehydrogenase (NADP+): HPAKL117_05170.
L-Leucine <=> 4-Methyl-2-oxopentanoate. L-Leucine + 2-Oxoglutarate <=> 4-Methyl-2-oxopentanoate + L-Glutamate (R01090, EC 2.6.1.42). Catalysed by branched-chain amino acid aminotransferase: HPAKL117_07045.
beta-D-Glucose <=> beta-D-Glucose 6-phosphate. ATP + beta-D-Glucose <=> ADP + beta-D-Glucose 6-phosphate (R01600, EC 2.7.1.2). Catalysed by glucokinase: glk.
Apo-[acyl-carrier protein] <=> Acyl-carrier protein. CoA + Apo-[acyl-carrier protein] <=> Adenosine 3',5'-bisphosphate + Acyl-carrier protein (R01625, EC 2.7.8.7). Catalysed by holo-[acyl-carrier protein] synthase: acpS (HPAKL117_03850).
alpha-D-Glucose <=> alpha-D-Glucose 6-phosphate. ATP + alpha-D-Glucose <=> ADP + alpha-D-Glucose 6-phosphate (R01786, EC 2.7.1.2). Catalysed by glucokinase: glk.
5-Phosphoribosylamine <=> 5'-Phosphoribosylglycinamide. ATP + 5-Phosphoribosylamine + Glycine <=> ADP + Orthophosphate + 5'-Phosphoribosylglycinamide (R04144, EC 6.3.4.13). Catalysed by phosphoribosylamine---glycine ligase: HPAKL117_05765.
1-(5'-Phosphoribosyl)-5-amino-4-(N-succinocarboxamide)-imidazole <=> 1-(5'-Phosphoribosyl)-5-amino-4-imidazolecarboxamide. 1-(5'-Phosphoribosyl)-5-amino-4-(N-succinocarboxamide)-imidazole <=> Fumarate + 1-(5'-Phosphoribosyl)-5-amino-4-imidazolecarboxamide (R04559, EC 4.3.2.2). Catalysed by adenylosuccinate lyase: HPAKL117_05210.
2-Octaprenyl-6-methoxy-1,4-benzoquinone <=> 2-Octaprenyl-3-methyl-6-methoxy-1,4-benzoquinone. 2-Octaprenyl-6-methoxy-1,4-benzoquinone + S-Adenosyl-L-methionine <=> 2-Octaprenyl-3-methyl-6-methoxy-1,4-benzoquinone + S-Adenosyl-L-homocysteine (R04990). Catalysed by demethylmenaquinone methyltransferase / 2-methoxy-6-polyprenyl-1,4-benzoquinol methylase: ubiE.
UDP-glucose <=> D-Glucose 1-phosphate. UTP + D-Glucose 1-phosphate <=> Diphosphate + UDP-glucose (R00289, EC 2.7.7.9). Catalysed by UTP--glucose-1-phosphate uridylyltransferase: HPAKL117_03060.

Other genes on the map
HPAKL117_01000: putative phosphate acyltransferase [K03621; EC 2.3.1.274]
HPAKL117_03600: beta-alanine synthetase-like protein [K12251; EC 3.5.1.53]

Modules complete in this genome
Cysteine biosynthesis, serine => cysteine (M00021)
Shikimate pathway, phosphoenolpyruvate + erythrose-4P => chorismate (M00022)
Tryptophan biosynthesis, chorismate => tryptophan (M00023)
Threonine biosynthesis, aspartate => homoserine => threonine (M00018)
Heme biosynthesis, plants and bacteria, glutamate => heme (M00121)

Related pathways
Glycolysis / Gluconeogenesis; Citrate cycle (TCA cycle); Pentose phosphate pathway; Ubiquinone and other terpenoid-quinone biosynthesis; Arginine biosynthesis; Purine metabolism; Alanine, aspartate and glutamate metabolism; Glycine, serine and threonine metabolism; Monobactam biosynthesis; Cysteine and methionine metabolism; Valine, leucine and isoleucine degradation; Valine, leucine and isoleucine biosynthesis; Lysine biosynthesis; Tryptophan metabolism; Phenylalanine, tyrosine and tryptophan biosynthesis; Novobiocin biosynthesis; Cyanoamino acid metabolism; Starch and sucrose metabolism; Streptomycin biosynthesis; Glycerophospholipid metabolism; alpha-Linolenic acid metabolism; Glyoxylate and dicarboxylate metabolism; Butanoate metabolism; Riboflavin metabolism; Pantothenate and CoA biosynthesis; Porphyrin metabolism; Terpenoid backbone biosynthesis; Biosynthesis of various plant secondary metabolites
